One subsystem of KBase model GCF_000010525.1, a genome-scale metabolic model of Azorhizobium caulinodans ORS 571: 9 reactions and 7 genes.
The model file names no subsystems; reactions are grouped by the subsystem or pathway that their identifiers have in BiGG, VMH, KEGG or MetaCyc, so a group may be only a fragment of its pathway.

- D-Ribulose5-phosphate => Formate + H+ + 3-4-dihydroxy-2-butanone4-phosphate in the cytosol. D-ribulose 5-phosphate formate-lyase (L-3,4-dihydroxybutan-2-one 4-phosphate-forming) (EC 4.1.99.12), encoded by AZC_RS21400 and AZC_RS16005.
- 4--1-D-Ribitylamino-5-aminouracil + 3-4-dihydroxy-2-butanone4-phosphate <=> 2 H2O + Phosphate + H+ + 6-7-Dimethyl-8--1-D-ribityllumazine in the cytosol. 5-amino-6-(D-ribitylamino)uracil butanedionetransferase (EC 2.5.1.78), encoded by AZC_RS06510.
- H+ + 2 6-7-Dimethyl-8--1-D-ribityllumazine => Riboflavin + 4--1-D-Ribitylamino-5-aminouracil in the cytosol. 6,7-Dimethyl-8-(1-D-ribityl)lumazine:6,7-dimethyl-8-(1-D-ribityl)lumazine 2,3-butanediyltransferase (EC 2.5.1.9), encoded by AZC_RS06505.
- ATP + Riboflavin <=> ADP + FMN + H+ in the cytosol. ATP:riboflavin 5'-phosphotransferase (EC 2.7.1.26), encoded by AZC_RS00490.
- ATP + FMN => PPi + FAD in the cytosol. ATP:FMN adenylyltransferase (EC 2.7.7.2), encoded by AZC_RS00490.
- 3 H2O + GTP => PPi + Formate + 3 H+ + 2,5-Diamino-6-(5'-phosphoribosylamino)-4-pyrimidineone in the cytosol. GTP 7,8-8,9-dihydrolase (diphosphate-forming) (EC 3.5.4.25), encoded by AZC_RS21400 and AZC_RS16005.
- H2O + H+ + 2,5-Diamino-6-(5'-phosphoribosylamino)-4-pyrimidineone => NH3 + 5-Amino-6--5-phosphoribosylaminouracil in the cytosol. 2,5-Diamino-6-hydroxy-4-(5-phosphoribosylamino)-pyrimidine 2-aminohydrolase (EC 3.5.4.26), encoded by AZC_RS06500 and AZC_RS21395.
- NADP + 5-Amino-6--5-phosphoribitylaminouracil <=> NADPH + H+ + 5-Amino-6--5-phosphoribosylaminouracil in the cytosol. 5-amino-6-(5-phosphoribitylamino)uracil:NADP+ 1'-oxidoreductase (EC 1.1.1.193), encoded by AZC_RS06500 and AZC_RS21395.
- H2O + 5-Amino-6--5-phosphoribitylaminouracil => Phosphate + 4--1-D-Ribitylamino-5-aminouracil in the cytosol. pyrimidine phosphatase (EC 3.1.3.-, 3.1.3.104), no gene assigned.

Genes: AZC_RS21400, AZC_RS16005, AZC_RS00490, AZC_RS06510, AZC_RS06505, AZC_RS06500, AZC_RS21395

Subsystem: Riboflavin metabolism